One subsystem of The Consensus Genome-Scale Metabolic Model of Yeast (SysBioChalmers/overflow), a genome-scale metabolic model of Saccharomyces cerevisiae S288C: 13 reactions and 5 genes.

1. acetaldehyde condensation, EC 4.1.1.-, 4.1.1.1, 4.1.1.43, 4.1.1.74
   0.275896 prot_P26263 + 2 acetaldehyde -> (R)-acetoin  (cytoplasm)
   Genes: PDC6
   Evidence: PMID 12902239
   MetaNetX MNXR95211

2. (R,R)-butanediol dehydrogenase (reversible), EC 1.1.1.4
   0.0770037 prot_P39714 + (R)-acetoin + H+ + NADH -> (R,R)-2,3-butanediol + NAD  (cytoplasm)
   Genes: BDH1
   KEGG R02946; MetaNetX MNXR107844

3. (R,R)-butanediol dehydrogenase, EC 1.1.1.4
   0.00511388 prot_P39714 + (R,R)-2,3-butanediol + NAD -> (R)-acetoin + H+ + NADH  (cytoplasm)
   Genes: BDH1
   KEGG R02946; MetaNetX MNXR107844

4. acetaldehyde condensation, EC 4.1.1.-, 4.1.1.1, 4.1.1.43, 4.1.1.74
   0.117807 prot_P06169 + 2 acetaldehyde -> (R)-acetoin  (cytoplasm)
   Genes: PDC1
   Evidence: PMID 12902239
   MetaNetX MNXR95211

5. acetaldehyde condensation, EC 4.1.1.-, 4.1.1.1, 4.1.1.43, 4.1.1.74
   0.277384 prot_P16467 + 2 acetaldehyde -> (R)-acetoin  (cytoplasm)
   Genes: PDC5
   Evidence: PMID 12902239
   MetaNetX MNXR95211

6. (R)-Acetoin:NAD+ oxidoreductase, EC 1.1.1.303
   11.7923 prot_P39713 + H+ + NADH + diacetyl -> (R)-acetoin + NAD  (cytoplasm)
   Genes: BDH2
   KEGG R02855; MetaNetX MNXR95419
   Note: added after new annotation (PR #142) | rxnDirection curated (PR #227)

7. Acetoacetate:CoA ligase (AMP-forming), EC 6.2.1.16
   1.01397 prot_standard + ATP + CoA + acetoacetate -> acetoacetyl-CoA + AMP + diphosphate  (cytoplasm)
   KEGG R01357; MetaNetX MNXR95136
   Note: added after the Biolog update (PR #149); rhea:16117;acetoacetate_C Source

8. Probable diacetyl reductase [(R)-acetoin forming] 2 (EC 1.1.1.303)
   19.2561 prot_P39713 [cytoplasm] + NAD [nucleus] + (R)-acetoin [nucleus] -> H+ [cytoplasm] + diacetyl [nucleus] + NADH [nucleus]
   Genes: BDH2
   KEGG R02855; MetaNetX MNXR95419
   Note: added after new annotation (PR #142)

9. Probable diacetyl reductase [(R)-acetoin forming] 2 (EC 1.1.1.303) (reversible)
   11.7923 prot_P39713 [cytoplasm] + H+ [cytoplasm] + diacetyl [nucleus] + NADH [nucleus] -> NAD [nucleus] + (R)-acetoin [nucleus]
   Genes: BDH2
   KEGG R02855; MetaNetX MNXR95419
   Note: added after new annotation (PR #142)

10. meso-2,3-butanediol dehydrogenase, EC 1.1.1.-
   13.4326 prot_P39713 + NAD + meso-2,3-butanediol -> H+ + NADH + acetoin  (cytoplasm)
   Genes: BDH2
   KEGG R10504; MetaNetX MNXR195390
   Note: New rxns from databases curation (PR #304)

11. meso-2,3-butanediol dehydrogenase (reversible), EC 1.1.1.-
   19.2561 prot_P39713 + H+ + NADH + acetoin -> NAD + meso-2,3-butanediol  (cytoplasm)
   Genes: BDH2
   KEGG R10504; MetaNetX MNXR195390
   Note: New rxns from databases curation (PR #304)

12. meso-2,3-butanediol dehydrogenase, EC 1.1.1.-
   0.00511388 prot_P39714 + NAD + meso-2,3-butanediol -> H+ + NADH + acetoin  (cytoplasm)
   Genes: BDH1
   KEGG R10504; MetaNetX MNXR195390
   Note: New rxns from databases curation (PR #304)

13. meso-2,3-butanediol dehydrogenase (reversible), EC 1.1.1.-
   0.079659 prot_P39714 + H+ + NADH + acetoin -> NAD + meso-2,3-butanediol  (cytoplasm)
   Genes: BDH1
   KEGG R10504; MetaNetX MNXR195390
   Note: New rxns from databases curation (PR #304)

Subsystem: Butanoate metabolism